One subsystem of AGORA2 Salmonella enterica subsp enterica serovar Agona str 69 H 06, a genome-scale metabolic model of Salmonella enterica subsp enterica serovar Agona str 69 H 06, version 2.01: 7 reactions and 10 genes.

1. Carnityl-CoA dehydratse, EC 4.2.1.149
   L-Carnitinyl-CoA <-> crotonobetainyl-CoA + H2O  (cytosol)
   Genes: SA69_RS07725 or WP_000004376.1

2. 2,3-dihydroxybenzoate adenylate synthase, EC 2.7.7.58
   2,3-Dihydroxybenzoate + ATP + H+ -> (2,3-Dihydroxybenzoyl)adenylate + Diphosphate  (cytosol)
   Genes: SA69_RS27840

3. Protein arginine iminohydrolase
   L-Arginyl-Protein + H2O + H+ <-> Ammonium + Protein L-citrulline  (cytosol)
   Genes: SA69_RS16795

4. NADPH protein-disulfide oxidoreductase
   NADP+ + Protein dithiol <-> H+ + NADPH + Protein disulfide  (cytosol)
   Genes: SA69_RS09220

5. Tricarballylate oxidase
   Ubiquinone-8 + Tricarballylate -> cis-Aconitate + Ubiquinol-8  (cytosol)
   Genes: SA69_RS17385 and SA69_RS17390

6. triphosphoribosyl-dephospho-CoA synthase
   ATP + Dephospho-CoA + H+ <-> Adenine + 2-(5-triphosphoribosyl)-3-dephospho-CoA  (cytosol)
   Genes: WP_000706208.1 or SA69_RS08245

7. Peptide-methionine thioredoxin-disulfide S-oxidoreductase
   H2O + Peptide-L-methionine + Oxidized thioredoxin <-> Peptide-L-methionine (R)-S-oxide + Reduced thioredoxin  (cytosol)
   Genes: SA69_RS18525

Genes: SA69_RS07725, WP_000004376.1, SA69_RS27840, SA69_RS16795, SA69_RS09220, SA69_RS17385, SA69_RS17390, WP_000706208.1, SA69_RS08245, SA69_RS18525

Subsystem: Others